Organism: Mus musculus
Category: Metabolic

## Summary
A triglyceride (TG, triacylglycerol, TAG, or triacylglyceride) is an ester derived from glycerol and three fatty acids. Triglycerides are the main constituents of body fat in humans and other animals, as well as vegetable fat. They are also present in the blood to enable the bidirectional transference of adipose fat and blood glucose from the liver, and are a major component of human skin oils (Wikipedia). De novo biosynthesis of triglycerides is also known as the phosphatidic acid pathway, and it is mainly associated with the liver and adipose tissue. All membrane-localized enzymes are coloured dark green in the image. First, dihydroxyacetone phosphate (or glycerone phosphate) from glycolysis is used by the cytosolic enzyme glycerol-3-phosphate dehydrogenase [NAD(+)] to synthesize sn-glycerol 3-phosphate. Second, the mitochondrial outer membrane enzyme glycerol-3-phosphate acyltransferase esterifies an acyl-group to the sn-1 position of sn-glycerol 3-phosphate to form 1-acyl-sn-glycerol 3-phosphate (lysophosphatidic acid or LPA). The next three steps are localized to the endoplasmic reticulum membrane. The enzyme 1-acyl-sn-glycerol-3-phosphate acyltransferase converts LPA into phosphatidic acid (1,2-diacyl-sn-glycerol 3-phosphate) by esterifying an acyl-group to the sn-2 position of the glycerol backbone. Next, magnesium-dependent phosphatidate phosphatase catalyzes the conversion of phosphatidic acid into diacylglycerol. Last, the enzyme diacylglycerol O-acyltransferase synthesizes triacylglycerol from diacylglycerol and a fatty acyl-CoA.

## Steps
1. NADH + Dihydroxyacetone phosphate + Hydrogen Ion => NAD + Glycerol 3-phosphate; catalyst: Glycerol-3-phosphate dehydrogenase [NAD(+)], cytoplasmic (Gpd1)
2. Isoheneicosanoyl-CoA + Glycerol 3-phosphate => Coenzyme A + LPA(i-21:0/0:0); catalyst: Glycerol-3-phosphate acyltransferase 1, mitochondrial (Gpam)
3. Transport: LPA(i-21:0/0:0) [Mitochondrial Outer Membrane] => LPA(i-21:0/0:0) [Endoplasmic Reticulum Membrane]
4. Palmityl-CoA + LPA(i-21:0/0:0) => Coenzyme A + PA(i-21:0/16:0); catalyst: 1-acyl-sn-glycerol-3-phosphate acyltransferase beta (Agpat2)
5. Water + PA(i-21:0/16:0) => DG(i-21:0/16:0/0:0) + Phosphate; catalyst: Phosphatidate phosphatase LPIN1 (Lpin1)
6. Anteisoheptadecanoyl-CoA + DG(i-21:0/16:0/0:0) => Coenzyme A + TG(i-21:0/16:0/a-17:0); catalyst: Diacylglycerol O-acyltransferase 1 (Dgat1)

## Linked pathways
Glycolysis via Dihydroxyacetone phosphate

## Proteins
Diacylglycerol O-acyltransferase 1 (Dgat1, Q9Z2A7); Glycerol-3-phosphate acyltransferase 1, mitochondrial (Gpam, Q61586); Phosphatidate phosphatase LPIN1 (Lpin1, Q91ZP3); 1-acyl-sn-glycerol-3-phosphate acyltransferase beta (Agpat2, Q8K3K7); Glycerol-3-phosphate dehydrogenase [NAD(+)], cytoplasmic (Gpd1, P13707)

## Metabolites
Anteisoheptadecanoyl-CoA; Coenzyme A; DG(i-21:0/16:0/0:0); Dihydroxyacetone phosphate; Glycerol 3-phosphate; Hydrogen Ion; Isoheneicosanoyl-CoA; LPA(i-21:0/0:0); NAD; NADH; PA(i-21:0/16:0); Palmityl-CoA; Phosphate; TG(i-21:0/16:0/a-17:0); Water

Pathway: De Novo Triacylglycerol Biosynthesis TG(i-21:0/16:0/a-17:0) (SMP0104039, PW105079)